# Metabolic pathways - Helicobacter mustelae (part 1 of 4)
KEGG pathway hms01100
Organism: Helicobacter mustelae (Prokaryotes > Bacteria > Campylobacterota > Helicobacter)
Derived from the reference map by orthology, which does not show that the pathway is active here.
Class: Pathway map

Valine/isoleucine biosynthesis, pyruvate => valine / 2-oxobutanoate => isoleucine (module M00019, complete in this genome):
Step 1: Pyruvate <=> (S)-2-Acetolactate. (S)-2-Acetolactate + CO2 <=> 2 Pyruvate (R00226, EC 2.2.1.6). Catalysed by acetolactate synthase I/II/III large subunit: alsS (HMU11770); acetolactate synthase I/III small subunit: ilvH (HMU11780).
Step 2: (S)-2-Acetolactate <=> 3-Hydroxy-3-methyl-2-oxobutanoic acid (R05071, EC 1.1.1.86). Catalysed by ketol-acid reductoisomerase: ilvC (HMU11790).
Step 3: 3-Hydroxy-3-methyl-2-oxobutanoic acid => (R)-2,3-Dihydroxy-3-methylbutanoate. (R)-2,3-Dihydroxy-3-methylbutanoate + NADP+ <=> 3-Hydroxy-3-methyl-2-oxobutanoic acid + NADPH + H+ (R04440, EC 1.1.1.86). Catalysed by ketol-acid reductoisomerase: ilvC.
* Alternative to steps 2-3: (S)-2-Acetolactate => (R)-2,3-Dihydroxy-3-methylbutanoate. (R)-2,3-Dihydroxy-3-methylbutanoate + NADP+ <=> (S)-2-Acetolactate + NADPH + H+ (R04439, EC 1.1.1.86). Catalysed by ketol-acid reductoisomerase: ilvC.
Step 4: (R)-2,3-Dihydroxy-3-methylbutanoate <=> 3-Methyl-2-oxobutanoic acid. (R)-2,3-Dihydroxy-3-methylbutanoate <=> 3-Methyl-2-oxobutanoic acid + H2O (R04441, EC 4.2.1.9). Catalysed by dihydroxy-acid dehydratase: ilvD (HMU11760).
Step 5: 3-Methyl-2-oxobutanoic acid <=> L-Valine. L-Valine + 2-Oxoglutarate <=> 3-Methyl-2-oxobutanoic acid + L-Glutamate (R01214, EC 2.6.1.42). Catalysed by branched-chain amino acid aminotransferase: ilvE (HMU13040).
Step 6: New starting compound: 2-Oxobutanoate <=> (S)-2-Aceto-2-hydroxybutanoate. Pyruvate + 2-Oxobutanoate <=> (S)-2-Aceto-2-hydroxybutanoate + CO2 (R08648, EC 2.2.1.6). Catalysed by acetolactate synthase I/II/III large subunit: alsS; acetolactate synthase I/III small subunit: ilvH.
Step 7: (S)-2-Aceto-2-hydroxybutanoate <=> (R)-3-Hydroxy-3-methyl-2-oxopentanoate (R05069, EC 1.1.1.86). Catalysed by ketol-acid reductoisomerase: ilvC.
Step 8: (R)-3-Hydroxy-3-methyl-2-oxopentanoate => (R)-2,3-Dihydroxy-3-methylpentanoate. (R)-2,3-Dihydroxy-3-methylpentanoate + NADP+ <=> (R)-3-Hydroxy-3-methyl-2-oxopentanoate + NADPH + H+ (R05068, EC 1.1.1.86). Catalysed by ketol-acid reductoisomerase: ilvC.
Step 9: (R)-2,3-Dihydroxy-3-methylpentanoate <=> (S)-3-Methyl-2-oxopentanoic acid. (R)-2,3-Dihydroxy-3-methylpentanoate <=> (S)-3-Methyl-2-oxopentanoic acid + H2O (R05070, EC 4.2.1.9). Catalysed by dihydroxy-acid dehydratase: ilvD.
Step 10: (S)-3-Methyl-2-oxopentanoic acid <=> L-Isoleucine. L-Isoleucine + 2-Oxoglutarate <=> (S)-3-Methyl-2-oxopentanoic acid + L-Glutamate (R02199, EC 2.6.1.42). Catalysed by branched-chain amino acid aminotransferase: ilvE.

Histidine biosynthesis, PRPP => histidine (module M00026, complete in this genome):
Step 1: 5-Phospho-alpha-D-ribose 1-diphosphate <=> 1-(5-Phospho-D-ribosyl)-ATP. 1-(5-Phospho-D-ribosyl)-ATP + Diphosphate <=> ATP + 5-Phospho-alpha-D-ribose 1-diphosphate (R01071, EC 2.4.2.17). Catalysed by ATP phosphoribosyltransferase: hisG (HMU08990).
Step 2: 1-(5-Phospho-D-ribosyl)-ATP <=> Phosphoribosyl-AMP. 1-(5-Phospho-D-ribosyl)-ATP + H2O <=> Phosphoribosyl-AMP + Diphosphate (R04035, EC 3.6.1.31). Catalysed by phosphoribosyl-AMP cyclohydrolase / phosphoribosyl-ATP pyrophosphohydrolase: hisI (HMU13060).
Step 3: Phosphoribosyl-AMP <=> 5-(5-Phospho-D-ribosylaminoformimino)-1-(5-phosphoribosyl)-imidazole-4-carboxamide. Phosphoribosyl-AMP + H2O <=> 5-(5-Phospho-D-ribosylaminoformimino)-1-(5-phosphoribosyl)-imidazole-4-carboxamide (R04037, EC 3.5.4.19). Catalysed by phosphoribosyl-AMP cyclohydrolase / phosphoribosyl-ATP pyrophosphohydrolase: hisI.
Step 4: 5-(5-Phospho-D-ribosylaminoformimino)-1-(5-phosphoribosyl)-imidazole-4-carboxamide <=> N-(5'-Phospho-D-1'-ribulosylformimino)-5-amino-1-(5''-phospho-D-ribosyl)-4-imidazolecarboxamide (R04640, EC 5.3.1.16). Catalysed by phosphoribosylformimino-5-aminoimidazole carboxamide ribotide isomerase: hisA (HMU04440).
Step 5: N-(5'-Phospho-D-1'-ribulosylformimino)-5-amino-1-(5''-phospho-D-ribosyl)-4-imidazolecarboxamide <=> D-erythro-1-(Imidazol-4-yl)glycerol 3-phosphate. N-(5'-Phospho-D-1'-ribulosylformimino)-5-amino-1-(5''-phospho-D-ribosyl)-4-imidazolecarboxamide + L-Glutamine <=> D-erythro-1-(Imidazol-4-yl)glycerol 3-phosphate + 1-(5'-Phosphoribosyl)-5-amino-4-imidazolecarboxamide + L-Glutamate (R04558, EC 4.3.2.10). Catalysed by imidazole glycerol-phosphate synthase subunit HisF: hisF (HMU00390); imidazole glycerol-phosphate synthase subunit HisH: hisH (HMU09270).
Step 6: D-erythro-1-(Imidazol-4-yl)glycerol 3-phosphate <=> 3-(Imidazol-4-yl)-2-oxopropyl phosphate. D-erythro-1-(Imidazol-4-yl)glycerol 3-phosphate <=> 3-(Imidazol-4-yl)-2-oxopropyl phosphate + H2O (R03457, EC 4.2.1.19). Catalysed by imidazoleglycerol-phosphate dehydratase: hisB (HMU11540).
Step 7: 3-(Imidazol-4-yl)-2-oxopropyl phosphate <=> L-Histidinol phosphate. L-Histidinol phosphate + 2-Oxoglutarate <=> 3-(Imidazol-4-yl)-2-oxopropyl phosphate + L-Glutamate (R03243, EC 2.6.1.9). Catalysed by histidinol-phosphate aminotransferase: hisC (HMU11880).
Step 8: L-Histidinol phosphate <=> L-Histidinol. L-Histidinol phosphate + H2O <=> L-Histidinol + Orthophosphate (R03013, EC 3.1.3.15). Catalysed by histidinol-phosphatase (PHP family): HMU11890.
Step 9: L-Histidinol <=> L-Histidinal. L-Histidinol + NAD+ <=> L-Histidinal + NADH + H+ (R03012, EC 1.1.1.23). Catalysed by histidinol dehydrogenase: hisD (HMU12680).
Step 10: L-Histidinal <=> L-Histidine. L-Histidinal + H2O + NAD+ <=> L-Histidine + NADH + H+ (R01163, EC 1.1.1.23). Catalysed by histidinol dehydrogenase: hisD.

Lysine biosynthesis, succinyl-DAP pathway, aspartate => lysine (module M00016, complete in this genome):
Step 1: L-Aspartate <=> 4-Phospho-L-aspartate. ATP + L-Aspartate <=> ADP + 4-Phospho-L-aspartate (R00480, EC 2.7.2.4). Catalysed by aspartate kinase: lysC (HMU01450).
Step 2: 4-Phospho-L-aspartate <=> L-Aspartate 4-semialdehyde. L-Aspartate 4-semialdehyde + Orthophosphate + NADP+ <=> 4-Phospho-L-aspartate + NADPH + H+ (R02291, EC 1.2.1.11). Catalysed by aspartate-semialdehyde dehydrogenase: asd (HMU06750).
Step 3: L-Aspartate 4-semialdehyde <=> (2S,4S)-4-Hydroxy-2,3,4,5-tetrahydrodipicolinate. L-Aspartate 4-semialdehyde + Pyruvate <=> (2S,4S)-4-Hydroxy-2,3,4,5-tetrahydrodipicolinate + H2O (R10147, EC 4.3.3.7). Catalysed by 4-hydroxy-tetrahydrodipicolinate synthase: dapA (HMU14030).
Step 4: (2S,4S)-4-Hydroxy-2,3,4,5-tetrahydrodipicolinate <=> 2,3,4,5-Tetrahydrodipicolinate. 2,3,4,5-Tetrahydrodipicolinate + NAD+ + H2O <=> (2S,4S)-4-Hydroxy-2,3,4,5-tetrahydrodipicolinate + NADH + H+ (R04198, EC 1.17.1.8). Catalysed by 4-hydroxy-tetrahydrodipicolinate reductase: dapB (HMU09750). Alternatively: 2,3,4,5-Tetrahydrodipicolinate + NADP+ + H2O <=> (2S,4S)-4-Hydroxy-2,3,4,5-tetrahydrodipicolinate + NADPH + H+ (R04199, EC 1.17.1.8). Catalysed by 4-hydroxy-tetrahydrodipicolinate reductase: dapB.
Step 5: 2,3,4,5-Tetrahydrodipicolinate <=> N-Succinyl-2-L-amino-6-oxoheptanedioate. Succinyl-CoA + 2,3,4,5-Tetrahydrodipicolinate + H2O <=> CoA + N-Succinyl-2-L-amino-6-oxoheptanedioate (R04365, EC 2.3.1.117). Catalysed by 2,3,4,5-tetrahydropyridine-2,6-dicarboxylate N-succinyltransferase: dapD (HMU07740).
Step 6: N-Succinyl-2-L-amino-6-oxoheptanedioate <=> N-Succinyl-LL-2,6-diaminoheptanedioate. N-Succinyl-LL-2,6-diaminoheptanedioate + 2-Oxoglutarate <=> N-Succinyl-2-L-amino-6-oxoheptanedioate + L-Glutamate (R04475, EC 2.6.1.17). Catalysed by acetylornithine/N-succinyldiaminopimelate aminotransferase: argD (HMU12850).
Step 7: N-Succinyl-LL-2,6-diaminoheptanedioate <=> LL-2,6-Diaminoheptanedioate. N-Succinyl-LL-2,6-diaminoheptanedioate + H2O <=> Succinate + LL-2,6-Diaminoheptanedioate (R02734, EC 3.5.1.18). Catalysed by succinyl-diaminopimelate desuccinylase: HMU08250.
Step 8: LL-2,6-Diaminoheptanedioate <=> meso-2,6-Diaminoheptanedioate (R02735, EC 5.1.1.7). Catalysed by diaminopimelate epimerase: dapF (HMU00870).
Step 9: meso-2,6-Diaminoheptanedioate <=> L-Lysine. meso-2,6-Diaminoheptanedioate <=> L-Lysine + CO2 (R00451, EC 4.1.1.20). Catalysed by diaminopimelate decarboxylase: lysA (HMU13140).

Heme biosynthesis, plants and bacteria, glutamate => heme (module M00121, complete in this genome):
Step 1: L-Glutamate <=> L-Glutamyl-tRNA(Glu). tRNA(Glu) + L-Glutamate + ATP <=> L-Glutamyl-tRNA(Glu) + Diphosphate + AMP (R05578, EC 6.1.1.17). Catalysed by glutamyl-tRNA synthetase: gltX2 (HMU02100), gltX (HMU03610).
Step 2: L-Glutamyl-tRNA(Glu) <=> (S)-4-Amino-5-oxopentanoate. L-Glutamyl-tRNA(Glu) + NADPH + H+ <=> (S)-4-Amino-5-oxopentanoate + tRNA(Glu) + NADP+ (R04109, EC 1.2.1.70). Catalysed by glutamyl-tRNA reductase: hemA (HMU12640).
Step 3: (S)-4-Amino-5-oxopentanoate <=> 5-Aminolevulinate. 5-Aminolevulinate <=> (S)-4-Amino-5-oxopentanoate (R02272, EC 5.4.3.8). Catalysed by glutamate-1-semialdehyde 2,1-aminomutase: hemL (HMU10660).
Step 4: 5-Aminolevulinate <=> Porphobilinogen. 2 5-Aminolevulinate <=> Porphobilinogen + 2 H2O (R00036, EC 4.2.1.24). Catalysed by porphobilinogen synthase: hemB (HMU09240).
Step 5: Porphobilinogen <=> Hydroxymethylbilane. 4 Porphobilinogen + H2O <=> Hydroxymethylbilane + 4 Ammonia (R00084, EC 2.5.1.61). Catalysed by hydroxymethylbilane synthase: hemC (HMU12610).
Step 6: Hydroxymethylbilane <=> Uroporphyrinogen III. Hydroxymethylbilane <=> Uroporphyrinogen III + H2O (R03165, EC 4.2.1.75). Catalysed by uroporphyrinogen-III synthase: hemD (HMU10140).
Step 7: Uroporphyrinogen III <=> Coproporphyrinogen III. Uroporphyrinogen III <=> Coproporphyrinogen III + 4 CO2 (R03197, EC 4.1.1.37). Catalysed by uroporphyrinogen decarboxylase: hemE (HMU08300).
Step 8: Coproporphyrinogen III <=> Protoporphyrinogen IX. Coproporphyrinogen III + 2 S-Adenosyl-L-methionine <=> Protoporphyrinogen IX + 2 CO2 + 2 L-Methionine + 2 5'-Deoxyadenosine (R06895, EC 1.3.98.3). Catalysed by oxygen-independent coproporphyrinogen III oxidase: hemN (HMU09950).
Step 9: Protoporphyrinogen IX <=> Protoporphyrin. Protoporphyrinogen IX + 3 Acceptor <=> Protoporphyrin + 3 Reduced acceptor (R12605, EC 1.3.99.-). Catalysed by protoporphyrinogen IX oxidase: HMU08420.
Step 10: Protoporphyrin <=> Heme. Protoporphyrin + Fe2+ <=> Heme + 2 H+ (R00310, EC 4.98.1.1). Catalysed by protoporphyrin/coproporphyrin ferrochelatase: hemH (HMU01300).

Deoxyribonucleotide biosynthesis, ADP/GDP/CDP/UDP => dATP/dGTP/dCTP/dUTP (module M00053, complete in this genome):
Step 1: ADP <=> dADP. dADP + Thioredoxin disulfide + H2O <=> Thioredoxin + ADP (R02017, EC 1.17.4.1). Catalysed by ribonucleoside-diphosphate reductase alpha chain: nrdA (HMU07760); ribonucleoside-diphosphate reductase beta chain: nrdB (HMU05330).
Step 2: dADP <=> dATP. ATP + dADP <=> ADP + dATP (R01137, EC 2.7.4.6). Catalysed by nucleoside-diphosphate kinase: ndk (HMU07390).
Step 3: New starting compound: GDP <=> dGDP. dGDP + Thioredoxin disulfide + H2O <=> GDP + Thioredoxin (R02019, EC 1.17.4.1). Catalysed by ribonucleoside-diphosphate reductase alpha chain: nrdA; ribonucleoside-diphosphate reductase beta chain: nrdB.
Step 4: dGDP <=> dGTP. ATP + dGDP <=> ADP + dGTP (R01857, EC 2.7.4.6). Catalysed by nucleoside-diphosphate kinase: ndk.
Step 5: New starting compound: CDP <=> dCDP. dCDP + Thioredoxin disulfide + H2O <=> Thioredoxin + CDP (R02024, EC 1.17.4.1). Catalysed by ribonucleoside-diphosphate reductase alpha chain: nrdA; ribonucleoside-diphosphate reductase beta chain: nrdB.
Step 6: dCDP <=> dCTP. ATP + dCDP <=> ADP + dCTP (R02326, EC 2.7.4.6). Catalysed by nucleoside-diphosphate kinase: ndk.
Step 7: New starting compound: UDP <=> dUDP. dUDP + Thioredoxin disulfide + H2O <=> Thioredoxin + UDP (R02018, EC 1.17.4.1). Catalysed by ribonucleoside-diphosphate reductase alpha chain: nrdA; ribonucleoside-diphosphate reductase beta chain: nrdB.
Step 8: dUDP <=> dUTP. ATP + dUDP <=> ADP + dUTP (R02331, EC 2.7.4.6). Catalysed by nucleoside-diphosphate kinase: ndk.

PreQ1 biosynthesis, GTP => 7-Aminomethyl-7-deazaguanine (module M00988, complete in this genome):
Step 1: GTP <=> Formamidopyrimidine nucleoside triphosphate. GTP + H2O <=> Formamidopyrimidine nucleoside triphosphate (R00428, EC 3.5.4.16). Catalysed by GTP cyclohydrolase IA: folE (HMU12400); GTP cyclohydrolase I: HMU13460.
Step 2: Formamidopyrimidine nucleoside triphosphate <=> 2,5-Diaminopyrimidine nucleoside triphosphate. Formamidopyrimidine nucleoside triphosphate + H2O <=> 2,5-Diaminopyrimidine nucleoside triphosphate + Formate (R05046, EC 3.5.4.16). Catalysed by GTP cyclohydrolase IA: folE; GTP cyclohydrolase I: HMU13460.
Step 3: 2,5-Diaminopyrimidine nucleoside triphosphate <=> 2,5-Diamino-6-(5'-triphosphoryl-3',4'-trihydroxy-2'-oxopentyl)-amino-4-oxopyrimidine (R05048, EC 3.5.4.16). Catalysed by GTP cyclohydrolase IA: folE; GTP cyclohydrolase I: HMU13460.
Step 4: 2,5-Diamino-6-(5'-triphosphoryl-3',4'-trihydroxy-2'-oxopentyl)-amino-4-oxopyrimidine <=> 7,8-Dihydroneopterin 3'-triphosphate. 7,8-Dihydroneopterin 3'-triphosphate + H2O <=> 2,5-Diamino-6-(5'-triphosphoryl-3',4'-trihydroxy-2'-oxopentyl)-amino-4-oxopyrimidine (R04639, EC 3.5.4.16). Catalysed by GTP cyclohydrolase IA: folE; GTP cyclohydrolase I: HMU13460.
Step 5: 7,8-Dihydroneopterin 3'-triphosphate <=> 6-Carboxy-5,6,7,8-tetrahydropterin. 7,8-Dihydroneopterin 3'-triphosphate + H2O <=> 6-Carboxy-5,6,7,8-tetrahydropterin + Acetaldehyde + Triphosphate (R09959, EC 4.1.2.50). Catalysed by 6-pyruvoyltetrahydropterin/6-carboxytetrahydropterin synthase: HMU08210.
Step 6: 6-Carboxy-5,6,7,8-tetrahydropterin <=> 7-Carboxy-7-carbaguanine. 6-Carboxy-5,6,7,8-tetrahydropterin <=> 7-Carboxy-7-carbaguanine + Ammonia (R10002, EC 4.3.99.3). Catalysed by 7-carboxy-7-deazaguanine synthase: HMU08200.
Step 7: 7-Carboxy-7-carbaguanine <=> 7-Cyano-7-carbaguanine. 2 ATP + Ammonia + 7-Carboxy-7-carbaguanine <=> 2 AMP + 2 Diphosphate + 7-Cyano-7-carbaguanine (R09978, EC 6.3.4.20). Catalysed by 7-cyano-7-deazaguanine synthase: HMU03260.
Step 8: 7-Cyano-7-carbaguanine <=> 7-Aminomethyl-7-carbaguanine. 7-Aminomethyl-7-carbaguanine + 2 NADP+ <=> 7-Cyano-7-carbaguanine + 2 NADPH + 2 H+ (R07605, EC 1.7.1.13). Catalysed by 7-cyano-7-deazaguanine reductase: queF (HMU03980).

Shikimate pathway, phosphoenolpyruvate + erythrose-4P => chorismate (module M00022, complete in this genome):
Step 1: Phosphoenolpyruvate + D-Erythrose 4-phosphate <=> 2-Dehydro-3-deoxy-D-arabino-heptonate 7-phosphate. Phosphoenolpyruvate + D-Erythrose 4-phosphate + H2O <=> 2-Dehydro-3-deoxy-D-arabino-heptonate 7-phosphate + Orthophosphate (R01826, EC 2.5.1.54). Catalysed by 3-deoxy-7-phosphoheptulonate synthase: HMU07260.
Step 2: 2-Dehydro-3-deoxy-D-arabino-heptonate 7-phosphate <=> 3-Dehydroquinate. 2-Dehydro-3-deoxy-D-arabino-heptonate 7-phosphate <=> 3-Dehydroquinate + Orthophosphate (R03083, EC 4.2.3.4). Catalysed by 3-dehydroquinate synthase: aroB (HMU05090).
Step 3: 3-Dehydroquinate <=> 3-Dehydroshikimate. 3-Dehydroquinate <=> 3-Dehydroshikimate + H2O (R03084, EC 4.2.1.10). Catalysed by 3-dehydroquinate dehydratase II: aroQ (HMU12840).
Step 4: 3-Dehydroshikimate <=> Shikimate. Shikimate + NADP+ <=> 3-Dehydroshikimate + NADPH + H+ (R02413, EC 1.1.1.25). Catalysed by shikimate dehydrogenase: aroE (HMU12570).
Step 5: Shikimate <=> Shikimate 3-phosphate. ATP + Shikimate <=> ADP + Shikimate 3-phosphate (R02412, EC 2.7.1.71). Catalysed by shikimate kinase: aroK (HMU01830).
Step 6: Shikimate 3-phosphate <=> 5-O-(1-Carboxyvinyl)-3-phosphoshikimate. Phosphoenolpyruvate + Shikimate 3-phosphate <=> Orthophosphate + 5-O-(1-Carboxyvinyl)-3-phosphoshikimate (R03460, EC 2.5.1.19). Catalysed by 3-phosphoshikimate 1-carboxyvinyltransferase: aroA (HMU00560).
Step 7: 5-O-(1-Carboxyvinyl)-3-phosphoshikimate <=> Chorismate. 5-O-(1-Carboxyvinyl)-3-phosphoshikimate <=> Chorismate + Orthophosphate (R01714, EC 4.2.3.5). Catalysed by chorismate synthase: aroC (HMU12740).

Citrate cycle, first carbon oxidation, oxaloacetate => 2-oxoglutarate (module M00010, complete in this genome):
Step 1: Oxaloacetate + Acetyl-CoA <=> Citrate. Citrate + CoA <=> Acetyl-CoA + H2O + Oxaloacetate (R00351, EC 2.3.3.1). Catalysed by citrate synthase: gltA (HMU04620).
Step 2: Citrate <=> Isocitrate. Citrate <=> cis-Aconitate + H2O (R01325, EC 4.2.1.3). Catalysed by aconitate hydratase 2 / 2-methylisocitrate dehydratase: acnB (HMU05550). Then: Isocitrate <=> cis-Aconitate + H2O (R01900, EC 4.2.1.3). Catalysed by aconitate hydratase 2 / 2-methylisocitrate dehydratase: acnB. Alternatively: Citrate <=> Isocitrate (R01324, EC 4.2.1.3). Catalysed by aconitate hydratase 2 / 2-methylisocitrate dehydratase: acnB.
Step 3: Isocitrate <=> 2-Oxoglutarate. Isocitrate + NADP+ <=> Oxalosuccinate + NADPH + H+ (R01899, EC 1.1.1.42). Catalysed by isocitrate dehydrogenase: icd (HMU04060). Then: Oxalosuccinate <=> 2-Oxoglutarate + CO2 (R00268, EC 1.1.1.42). Catalysed by isocitrate dehydrogenase: icd. Alternatively: Isocitrate + NADP+ <=> 2-Oxoglutarate + CO2 + NADPH + H+ (R00267, EC 1.1.1.42). Catalysed by isocitrate dehydrogenase: icd.

UDP-MurNAc biosynthesis, Fru-6P => UDP-MurNAc (module M00995, complete in this genome):
Step 1: D-Fructose 6-phosphate <=> D-Glucosamine 6-phosphate. L-Glutamine + D-Fructose 6-phosphate <=> L-Glutamate + D-Glucosamine 6-phosphate (R00768, EC 2.6.1.16). Catalysed by glutamine---fructose-6-phosphate transaminase (isomerizing): glmS (HMU14410).
Step 2: D-Glucosamine 6-phosphate <=> alpha-D-Glucosamine 1-phosphate. alpha-D-Glucosamine 1-phosphate <=> D-Glucosamine 6-phosphate (R02060, EC 5.4.2.10). Catalysed by phosphoglucosamine mutase: HMU01400.
Step 3: alpha-D-Glucosamine 1-phosphate <=> N-Acetyl-alpha-D-glucosamine 1-phosphate. Acetyl-CoA + alpha-D-Glucosamine 1-phosphate <=> CoA + N-Acetyl-alpha-D-glucosamine 1-phosphate (R05332, EC 2.3.1.157). Catalysed by bifunctional UDP-N-acetylglucosamine pyrophosphorylase / glucosamine-1-phosphate N-acetyltransferase: glmU (HMU02420).
Step 4: N-Acetyl-alpha-D-glucosamine 1-phosphate <=> UDP-N-acetyl-alpha-D-glucosamine. UTP + N-Acetyl-alpha-D-glucosamine 1-phosphate <=> Diphosphate + UDP-N-acetyl-alpha-D-glucosamine (R00416, EC 2.7.7.23). Catalysed by bifunctional UDP-N-acetylglucosamine pyrophosphorylase / glucosamine-1-phosphate N-acetyltransferase: glmU.
Step 5: UDP-N-acetyl-alpha-D-glucosamine <=> UDP-N-acetyl-3-(1-carboxyvinyl)-D-glucosamine. Phosphoenolpyruvate + UDP-N-acetyl-alpha-D-glucosamine <=> UDP-N-acetyl-3-(1-carboxyvinyl)-D-glucosamine + Orthophosphate (R00660, EC 2.5.1.7). Catalysed by UDP-N-acetylglucosamine 1-carboxyvinyltransferase: murA (HMU03660).
Step 6: UDP-N-acetyl-3-(1-carboxyvinyl)-D-glucosamine <=> UDP-N-acetylmuramate. UDP-N-acetylmuramate + NAD+ <=> UDP-N-acetyl-3-(1-carboxyvinyl)-D-glucosamine + NADH + H+ (R03191, EC 1.3.1.98). Catalysed by UDP-N-acetylmuramate dehydrogenase: murB (HMU05790). Alternatively: UDP-N-acetylmuramate + NADP+ <=> UDP-N-acetyl-3-(1-carboxyvinyl)-D-glucosamine + NADPH + H+ (R03192, EC 1.3.1.98). Catalysed by UDP-N-acetylmuramate dehydrogenase: murB.

Tryptophan biosynthesis, chorismate => tryptophan (module M00023, complete in this genome):
Step 1: Chorismate <=> Anthranilate. Chorismate + Ammonia <=> Anthranilate + Pyruvate + H2O (R00985, EC 4.1.3.27). Catalysed by anthranilate synthase component I: trpE (HMU04110); anthranilate synthase/phosphoribosyltransferase: trpD (HMU04100). Alternatively: Chorismate + L-Glutamine <=> Anthranilate + Pyruvate + L-Glutamate (R00986, EC 4.1.3.27). Catalysed by anthranilate synthase component I: trpE; anthranilate synthase/phosphoribosyltransferase: trpD.
Step 2: Anthranilate <=> N-(5-Phospho-D-ribosyl)anthranilate. N-(5-Phospho-D-ribosyl)anthranilate + Diphosphate <=> Anthranilate + 5-Phospho-alpha-D-ribose 1-diphosphate (R01073, EC 2.4.2.18). Catalysed by anthranilate synthase/phosphoribosyltransferase: trpD.
Step 3: N-(5-Phospho-D-ribosyl)anthranilate <=> 1-(2-Carboxyphenylamino)-1-deoxy-D-ribulose 5-phosphate (R03509, EC 5.3.1.24). Catalysed by indole-3-glycerol phosphate synthase / phosphoribosylanthranilate isomerase: HMU05770.
Step 4: 1-(2-Carboxyphenylamino)-1-deoxy-D-ribulose 5-phosphate <=> Indoleglycerol phosphate. 1-(2-Carboxyphenylamino)-1-deoxy-D-ribulose 5-phosphate <=> Indoleglycerol phosphate + CO2 + H2O (R03508, EC 4.1.1.48). Catalysed by indole-3-glycerol phosphate synthase / phosphoribosylanthranilate isomerase: HMU05770.
Step 5: Indoleglycerol phosphate <=> L-Tryptophan. L-Serine + Indoleglycerol phosphate <=> L-Tryptophan + D-Glyceraldehyde 3-phosphate + H2O (R02722, EC 4.2.1.20). Catalysed by tryptophan synthase alpha chain: trpA (HMU05750); tryptophan synthase beta chain: trpB (HMU05760).

Threonine biosynthesis, aspartate => homoserine => threonine (module M00018, complete in this genome):
Step 1: L-Aspartate <=> 4-Phospho-L-aspartate. Reaction R00480 (lysC), as in step 1 of module M00016.
Step 2: 4-Phospho-L-aspartate <=> L-Aspartate 4-semialdehyde. Reaction R02291 (asd), as in step 2 of module M00016.
Step 3: L-Aspartate 4-semialdehyde <=> L-Homoserine. L-Homoserine + NAD+ <=> L-Aspartate 4-semialdehyde + NADH + H+ (R01773, EC 1.1.1.3). Catalysed by homoserine dehydrogenase: hom (HMU09790). Alternatively: L-Homoserine + NADP+ <=> L-Aspartate 4-semialdehyde + NADPH + H+ (R01775, EC 1.1.1.3). Catalysed by homoserine dehydrogenase: hom.
Step 4: L-Homoserine <=> O-Phospho-L-homoserine. ATP + L-Homoserine <=> ADP + O-Phospho-L-homoserine (R01771, EC 2.7.1.39). Catalysed by homoserine kinase: thrB (HMU01750).
Step 5: O-Phospho-L-homoserine <=> L-Threonine. O-Phospho-L-homoserine + H2O <=> L-Threonine + Orthophosphate (R01466, EC 4.2.3.1). Catalysed by threonine synthase: thrC (HMU12890).

Pyrimidine deoxyribonucleotide biosynthesis, UDP => dTTP (module M00938, complete in this genome):
Step 1: UDP <=> dUDP. Reaction R02018 (nrdA, nrdB), as in step 7 of module M00053.
Step 2: dUDP <=> dUTP. Reaction R02331 (ndk), as in step 8 of module M00053.
Step 3: dUTP <=> dUMP. dUTP + H2O <=> dUMP + Diphosphate (R02100, EC 3.6.1.23). Catalysed by dUTP diphosphatase: dut (HMU09030).
Step 4: dUMP <=> dTMP. 5,10-Methylenetetrahydrofolate + dUMP + NADPH + H+ <=> Tetrahydrofolate + dTMP + NADP+ (R06613, EC 2.1.1.148). Catalysed by thymidylate synthase (FAD): thyX (HMU13850).
Step 5: dTMP <=> dTDP. ATP + dTMP <=> ADP + dTDP (R02094, EC 2.7.4.9). Catalysed by dTMP kinase: tmk (HMU02780).
Step 6: dTDP <=> dTTP. ATP + dTDP <=> ADP + dTTP (R02093, EC 2.7.4.6). Catalysed by nucleoside-diphosphate kinase: ndk.

CMP-Pse5Ac7Ac biosynthesis, UDP-GlcNAc => CMP-Pse5Ac7Ac (module M01007, complete in this genome):
Step 1: UDP-N-acetyl-alpha-D-glucosamine <=> UDP-2-acetamido-2,6-dideoxy-beta-L-arabino-hexos-4-ulose. UDP-N-acetyl-alpha-D-glucosamine <=> UDP-2-acetamido-2,6-dideoxy-beta-L-arabino-hexos-4-ulose + H2O (R09697, EC 4.2.1.115). Catalysed by UDP-N-acetylglucosamine 4,6-dehydratase: flaA1 (HMU09920).
Step 2: UDP-2-acetamido-2,6-dideoxy-beta-L-arabino-hexos-4-ulose <=> UDP-4-amino-4,6-dideoxy-N-acetyl-beta-L-altrosamine. UDP-4-amino-4,6-dideoxy-N-acetyl-beta-L-altrosamine + 2-Oxoglutarate <=> UDP-2-acetamido-2,6-dideoxy-beta-L-arabino-hexos-4-ulose + L-Glutamate (R09825, EC 2.6.1.92). Catalysed by UDP-4-amino-4,6-dideoxy-L-N-acetyl-beta-L-altrosamine transaminase: HMU02370.
Step 3: UDP-4-amino-4,6-dideoxy-N-acetyl-beta-L-altrosamine <=> UDP-2,4-bis(acetamido)-2,4,6-trideoxy-beta-L-altropyranose. UDP-4-amino-4,6-dideoxy-N-acetyl-beta-L-altrosamine + Acetyl-CoA <=> UDP-2,4-bis(acetamido)-2,4,6-trideoxy-beta-L-altropyranose + CoA (R09842, EC 2.3.1.202). Catalysed by UDP-4-amino-4,6-dideoxy-N-acetyl-beta-L-altrosamine N-acetyltransferase: flaG1_flmH (HMU11710).
Step 4: UDP-2,4-bis(acetamido)-2,4,6-trideoxy-beta-L-altropyranose <=> 2,4-Bis(acetamido)-2,4,6-trideoxy-beta-L-altropyranose. UDP-2,4-bis(acetamido)-2,4,6-trideoxy-beta-L-altropyranose + H2O <=> 2,4-Bis(acetamido)-2,4,6-trideoxy-beta-L-altropyranose + UDP (R09834, EC 3.6.1.57). Catalysed by UDP-2,4-diacetamido-2,4,6-trideoxy-beta-L-altropyranose hydrolase: flmD (HMU11720).
Step 5: 2,4-Bis(acetamido)-2,4,6-trideoxy-beta-L-altropyranose <=> Pseudaminic acid. 2,4-Bis(acetamido)-2,4,6-trideoxy-beta-L-altropyranose + Phosphoenolpyruvate + H2O <=> Pseudaminic acid + Orthophosphate (R09841, EC 2.5.1.97). Catalysed by pseudaminic acid synthase: neuB3 (HMU11700).
Step 6: Pseudaminic acid <=> CMP-pseudaminic acid. Pseudaminic acid + CTP <=> CMP-pseudaminic acid + Diphosphate (R09843, EC 2.7.7.81). Catalysed by pseudaminic acid cytidylyltransferase: neuA2 (HMU11730).

Ornithine biosynthesis, glutamate => ornithine (module M00028, complete in this genome):
Step 1: L-Glutamate <=> N-Acetyl-L-glutamate. Acetyl-CoA + L-Glutamate <=> CoA + N-Acetyl-L-glutamate (R00259, EC 2.3.1.1). Catalysed by amino-acid N-acetyltransferase: HMU11490; glutamate N-acetyltransferase / amino-acid N-acetyltransferase: argJ (HMU14000).
Step 2: N-Acetyl-L-glutamate <=> N-Acetyl-L-glutamate 5-phosphate. ATP + N-Acetyl-L-glutamate <=> ADP + N-Acetyl-L-glutamate 5-phosphate (R02649, EC 2.7.2.8). Catalysed by acetylglutamate kinase: argB (HMU07950).
Step 3: N-Acetyl-L-glutamate 5-phosphate <=> N-Acetyl-L-glutamate 5-semialdehyde. N-Acetyl-L-glutamate 5-semialdehyde + Orthophosphate + NADP+ <=> N-Acetyl-L-glutamate 5-phosphate + NADPH + H+ (R03443, EC 1.2.1.38). Catalysed by N-acetyl-gamma-glutamyl-phosphate reductase: argC (HMU03790).
Step 4: N-Acetyl-L-glutamate 5-semialdehyde <=> N-Acetylornithine. N-Acetylornithine + 2-Oxoglutarate <=> N-Acetyl-L-glutamate 5-semialdehyde + L-Glutamate (R02283, EC 2.6.1.11). Catalysed by acetylornithine/N-succinyldiaminopimelate aminotransferase: argD.
Step 5: N-Acetylornithine <=> L-Ornithine. N-Acetylornithine + L-Glutamate <=> L-Ornithine + N-Acetyl-L-glutamate (R02282, EC 2.3.1.35). Catalysed by glutamate N-acetyltransferase / amino-acid N-acetyltransferase: argJ.

Guanine ribonucleotide biosynthesis, IMP => GDP,GTP (module M00050, complete in this genome):
Step 1: IMP <=> Xanthosine 5'-phosphate. IMP + NAD+ + H2O <=> Xanthosine 5'-phosphate + NADH + H+ (R01130, EC 1.1.1.205). Catalysed by IMP dehydrogenase: guaB (HMU07510).
Step 2: Xanthosine 5'-phosphate <=> GMP. ATP + Xanthosine 5'-phosphate + Ammonia <=> AMP + Diphosphate + GMP (R01230, EC 6.3.5.2). Catalysed by GMP synthase (glutamine-hydrolysing): guaA (HMU12170). Alternatively: ATP + Xanthosine 5'-phosphate + L-Glutamine + H2O <=> AMP + Diphosphate + GMP + L-Glutamate (R01231, EC 6.3.5.2). Catalysed by GMP synthase (glutamine-hydrolysing): guaA.
Step 3: GMP <=> GDP. ATP + GMP <=> ADP + GDP (R00332, EC 2.7.4.8). Catalysed by guanylate kinase: gmk (HMU02300).
Step 4: GDP <=> GTP. ATP + GDP <=> ADP + GTP (R00330, EC 2.7.4.6). Catalysed by nucleoside-diphosphate kinase: ndk.

Pyrimidine ribonucleotide biosynthesis, UMP => UDP/UTP,CDP/CTP (module M00052, complete in this genome):
Step 1: UMP <=> UDP. ATP + UMP <=> ADP + UDP (R00158, EC 2.7.4.22). Catalysed by uridylate kinase: pyrH (HMU05910).
Step 2: UDP <=> UTP. ATP + UDP <=> ADP + UTP (R00156, EC 2.7.4.6). Catalysed by nucleoside-diphosphate kinase: ndk.
Step 3: UTP <=> CTP. ATP + UTP + Ammonia <=> ADP + Orthophosphate + CTP (R00571, EC 6.3.4.2). Catalysed by CTP synthase: pyrG (HMU01970). Alternatively: ATP + UTP + L-Glutamine + H2O <=> ADP + Orthophosphate + CTP + L-Glutamate (R00573, EC 6.3.4.2). Catalysed by CTP synthase: pyrG.
Step 4: CTP <=> CDP. ATP + CDP <=> ADP + CTP (R00570, EC 2.7.4.6). Catalysed by nucleoside-diphosphate kinase: ndk.

ADP-LDmanHep biosynthesis, sedoheptulose-7P => ADP-LDmanHep (module M00064, complete in this genome):
Step 1: Sedoheptulose 7-phosphate <=> D-glycero-beta-D-manno-Heptose 7-phosphate (R05645, EC 5.3.1.28). Catalysed by D-sedoheptulose 7-phosphate isomerase: gmhA (HMU08930).
Step 2: D-glycero-beta-D-manno-Heptose 7-phosphate <=> D-glycero-beta-D-manno-Heptose 1,7-bisphosphate. ATP + D-glycero-beta-D-manno-Heptose 7-phosphate <=> ADP + D-glycero-beta-D-manno-Heptose 1,7-bisphosphate (R05646, EC 2.7.1.167). Catalysed by D-beta-D-heptose 7-phosphate kinase / D-beta-D-heptose 1-phosphate adenosyltransferase: waaE (HMU08940).
Step 3: D-glycero-beta-D-manno-Heptose 1,7-bisphosphate <=> D-glycero-beta-D-manno-Heptose 1-phosphate. D-glycero-beta-D-manno-Heptose 1,7-bisphosphate + H2O <=> D-glycero-beta-D-manno-Heptose 1-phosphate + Orthophosphate (R05647, EC 3.1.3.82). Catalysed by D-glycero-D-manno-heptose 1,7-bisphosphate phosphatase: gmhB (HMU08960).
Step 4: D-glycero-beta-D-manno-Heptose 1-phosphate <=> ADP-D-glycero-beta-D-manno-heptose. ATP + D-glycero-beta-D-manno-Heptose 1-phosphate <=> Diphosphate + ADP-D-glycero-beta-D-manno-heptose (R05644, EC 2.7.7.70). Catalysed by D-beta-D-heptose 7-phosphate kinase / D-beta-D-heptose 1-phosphate adenosyltransferase: waaE.
Step 5: ADP-D-glycero-beta-D-manno-heptose <=> ADP-L-glycero-beta-D-manno-heptose (R05176, EC 5.1.3.20). Catalysed by ADP-L-glycero-D-manno-heptose 6-epimerase: waaD (HMU08950).

Pentose phosphate pathway, non-oxidative phase, fructose-6P => ribose-5P (module M00007, complete in this genome):
Step 1: D-Fructose 6-phosphate + D-Glyceraldehyde 3-phosphate <=> D-Erythrose 4-phosphate + D-Xylulose 5-phosphate (R01067, EC 2.2.1.1). Catalysed by transketolase: tkt (HMU05700).
Step 2: D-Erythrose 4-phosphate + D-Fructose 6-phosphate <=> Sedoheptulose 7-phosphate + D-Glyceraldehyde 3-phosphate. Sedoheptulose 7-phosphate + D-Glyceraldehyde 3-phosphate <=> D-Erythrose 4-phosphate + D-Fructose 6-phosphate (R08575, EC 2.2.1.2). Catalysed by transaldolase: tal (HMU04230).
Step 3: Sedoheptulose 7-phosphate + D-Glyceraldehyde 3-phosphate <=> D-Ribose 5-phosphate + D-Xylulose 5-phosphate (R01641, EC 2.2.1.1). Catalysed by transketolase: tkt.
Step 4: D-Xylulose 5-phosphate <=> D-Ribulose 5-phosphate. D-Ribulose 5-phosphate <=> D-Xylulose 5-phosphate (R01529, EC 5.1.3.1). Catalysed by ribulose-phosphate 3-epimerase: rep (HMU00300).
Step 5: D-Ribulose 5-phosphate <=> D-Ribose 5-phosphate. D-Ribose 5-phosphate <=> D-Ribulose 5-phosphate (R01056, EC 5.3.1.6). Catalysed by ribose 5-phosphate isomerase B: rpiB (HMU06480).

Coenzyme A biosynthesis, pantothenate => CoA (module M00120, complete in this genome):
Step 1: Pantothenate <=> D-4'-Phosphopantothenate. ATP + Pantothenate <=> ADP + D-4'-Phosphopantothenate (R03018, EC 2.7.1.33). Catalysed by type III pantothenate kinase: HMU09000.
Step 2: D-4'-Phosphopantothenate <=> (R)-4'-Phosphopantothenoyl-L-cysteine. CTP + D-4'-Phosphopantothenate + L-Cysteine <=> CMP + Diphosphate + (R)-4'-Phosphopantothenoyl-L-cysteine (R04231, EC 6.3.2.5). Catalysed by phosphopantothenoylcysteine decarboxylase / phosphopantothenate---cysteine ligase: dfp (HMU12950).
Step 3: (R)-4'-Phosphopantothenoyl-L-cysteine <=> Pantetheine 4'-phosphate. (R)-4'-Phosphopantothenoyl-L-cysteine <=> Pantetheine 4'-phosphate + CO2 (R03269, EC 4.1.1.36). Catalysed by phosphopantothenoylcysteine decarboxylase / phosphopantothenate---cysteine ligase: dfp.
Step 4: Pantetheine 4'-phosphate <=> Dephospho-CoA. ATP + Pantetheine 4'-phosphate <=> Diphosphate + Dephospho-CoA (R03035, EC 2.7.7.3). Catalysed by pantetheine-phosphate adenylyltransferase: kdtB (HMU02770).
Step 5: Dephospho-CoA <=> CoA. ATP + Dephospho-CoA <=> ADP + CoA (R00130, EC 2.7.1.24). Catalysed by dephospho-CoA kinase: HMU05870.

Molybdenum cofactor biosynthesis, GTP => molybdenum cofactor (module M00880, complete in this genome):
Step 1: GTP <=> (8S)-3',8-Cyclo-7,8-dihydroguanosine 5'-triphosphate. GTP + S-Adenosyl-L-methionine + Reduced acceptor <=> (8S)-3',8-Cyclo-7,8-dihydroguanosine 5'-triphosphate + 5'-Deoxyadenosine + L-Methionine + Acceptor (R09394, EC 4.1.99.22). Catalysed by GTP 3',8-cyclase: moaA (HMU06050).
Step 2: (8S)-3',8-Cyclo-7,8-dihydroguanosine 5'-triphosphate <=> Precursor Z. (8S)-3',8-Cyclo-7,8-dihydroguanosine 5'-triphosphate + H2O <=> Precursor Z + Diphosphate (R11372, EC 4.6.1.17). Catalysed by cyclic pyranopterin monophosphate synthase: moaC (HMU06820).
Step 3: Precursor Z <=> Molybdopterin. Precursor Z + 2 Thiocarboxy-[sulfur-carrier protein] <=> Molybdopterin + 2 Sulfur-carrier protein (R09395, EC 2.8.1.12). Catalysed by molybdopterin synthase catalytic subunit: moaE (HMU06800).
Step 4: Molybdopterin <=> Adenylated molybdopterin. ATP + Molybdopterin <=> Diphosphate + Adenylated molybdopterin (R09726, EC 2.7.7.75). Catalysed by molybdopterin adenylyltransferase: mog (HMU06810).
Step 5: Adenylated molybdopterin <=> Molybdoenzyme molybdenum cofactor. Adenylated molybdopterin + Molybdate <=> Molybdoenzyme molybdenum cofactor + AMP + H2O (R09735, EC 2.10.1.1). Catalysed by molybdopterin molybdotransferase: moeA2 (HMU06780), moeA (HMU13220).

Menaquinone biosynthesis, modified futalosine pathway (module M00931, complete in this genome):
Step 1: Chorismate <=> 3-[(1-Carboxyvinyl)oxy]benzoate. Chorismate <=> 3-[(1-Carboxyvinyl)oxy]benzoate + H2O (R10666, EC 4.2.1.151). Catalysed by chorismate dehydratase: HMU05970.
Step 2: 3-[(1-Carboxyvinyl)oxy]benzoate <=> 6-Amino-6-deoxyfutalosine. S-Adenosyl-L-methionine + 3-[(1-Carboxyvinyl)oxy]benzoate + H2O <=> 6-Amino-6-deoxyfutalosine + L-Methionine + HCO3- (R10667, EC 2.5.1.120). Catalysed by aminodeoxyfutalosine synthase: HMU06060.
Step 3: 6-Amino-6-deoxyfutalosine <=> Dehypoxanthine futalosine. 6-Amino-6-deoxyfutalosine + H2O <=> Dehypoxanthine futalosine + Adenine (R10668, EC 3.2.2.30). Catalysed by adenosylhomocysteine/aminodeoxyfutalosine nucleosidase: pfs (HMU14270).
Step 4: Dehypoxanthine futalosine <=> Cyclic dehypoxanthine futalosine. Dehypoxanthine futalosine + S-Adenosyl-L-methionine <=> Cyclic dehypoxanthine futalosine + 5'-Deoxyadenosine + L-Methionine (R08588, EC 1.21.98.1). Catalysed by cyclic dehypoxanthinyl futalosine synthase: HMU02880.
Step 5: Cyclic dehypoxanthine futalosine <=> 1,4-Dihydroxy-6-naphthoate. Cyclic dehypoxanthine futalosine <=> 1,4-Dihydroxy-6-naphthoate + Glycerone (R08589, EC 4.1.99.29). Catalysed by 5,8-dihydroxy-2-naphthoate synthase: HMU08310.

UDP-ManNAc3NAcA biosynthesis, UDP-GlcNAc => UDP-ManNAc3NAcA (module M01035, complete in this genome):
Step 1: UDP-N-acetyl-alpha-D-glucosamine <=> UDP-N-acetyl-2-amino-2-deoxy-D-glucuronate. UDP-N-acetyl-alpha-D-glucosamine + 2 NAD+ + H2O <=> UDP-N-acetyl-2-amino-2-deoxy-D-glucuronate + 2 NADH + 2 H+ (R00421, EC 1.1.1.136). Catalysed by UDP-N-acetyl-D-glucosamine/UDP-N-acetyl-D-galactosamine dehydrogenase: wbpO (HMU06600).
Step 2: UDP-N-acetyl-2-amino-2-deoxy-D-glucuronate <=> UDP-2-acetamido-2-deoxy-alpha-D-ribo-hex-3-uluronate. UDP-N-acetyl-2-amino-2-deoxy-D-glucuronate + NAD+ <=> UDP-2-acetamido-2-deoxy-alpha-D-ribo-hex-3-uluronate + NADH + H+ (R10140, EC 1.1.1.335). Catalysed by UDP-N-acetyl-2-amino-2-deoxyglucuronate dehydrogenase: HMU06630.
